De Novo Triacylglycerol Biosynthesis TG(21:0/13:0/i-24:0) (SMP0109470, PW110513)

Organism: Bos taurus
Category: Metabolic
Propagated by homology from PW036249

Reactions and transport:
1. NADH + Dihydroxyacetone phosphate + Hydrogen Ion => NAD + Glycerol 3-phosphate; catalysed by Glycerol-3-phosphate dehydrogenase [NAD(+)], cytoplasmic (GPD1)
2. Heneicosanoyl-CoA + Glycerol 3-phosphate => Coenzyme A + LPA(21:0/0:0); catalysed by Dihydroxyacetone phosphate acyltransferase (GNPAT)
3. Transport: LPA(21:0/0:0) [Mitochondrial Outer Membrane] => LPA(21:0/0:0) [Endoplasmic Reticulum Membrane]
4. LPA(21:0/0:0) + Tridecanoyl-CoA => Coenzyme A + PA(21:0/13:0); catalysed by 1-acyl-sn-glycerol-3-phosphate acyltransferase alpha (AGPAT1)
5. Water + PA(21:0/13:0) => Phosphate + DG(21:0/13:0/0:0); catalysed by Lipin 1 (LPIN1)
6. Isotetracosanoyl-CoA + DG(21:0/13:0/0:0) => Coenzyme A + TG(21:0/13:0/i-24:0); catalysed by Diacylglycerol O-acyltransferase 1 (DGAT1)

Linked pathways:
Glycolysis via Dihydroxyacetone phosphate

Proteins:
Glycerol-3-phosphate dehydrogenase [NAD(+)], cytoplasmic (GPD1, Q5EA88); Dihydroxyacetone phosphate acyltransferase (GNPAT, A4IF87); Lipin 1 (LPIN1, E1BPE8); Diacylglycerol O-acyltransferase 1 (DGAT1, Q8MK44); 1-acyl-sn-glycerol-3-phosphate acyltransferase alpha (AGPAT1, Q95JH2)

Metabolites:
Coenzyme A; DG(21:0/13:0/0:0); Dihydroxyacetone phosphate; Glycerol 3-phosphate; Heneicosanoyl-CoA; Hydrogen Ion; Isotetracosanoyl-CoA; LPA(21:0/0:0); NAD; NADH; PA(21:0/13:0); Phosphate; TG(21:0/13:0/i-24:0); Tridecanoyl-CoA; Water

Summary:
A triglyceride (TG, triacylglycerol, TAG, or triacylglyceride) is an ester derived from glycerol and three fatty acids. Triglycerides are the main constituents of body fat in humans and other animals, as well as vegetable fat. They are also present in the blood to enable the bidirectional transference of adipose fat and blood glucose from the liver, and are a major component of human skin oils (Wikipedia). De novo biosynthesis of triglycerides is also known as the phosphatidic acid pathway, and it is mainly associated with the liver and adipose tissue. All membrane-localized enzymes are coloured dark green in the image. First, dihydroxyacetone phosphate (or glycerone phosphate) from glycolysis is used by the cytosolic enzyme glycerol-3-phosphate dehydrogenase [NAD(+)] to synthesize sn-glycerol 3-phosphate. Second, the mitochondrial outer membrane enzyme glycerol-3-phosphate acyltransferase esterifies an acyl-group to the sn-1 position of sn-glycerol 3-phosphate to form 1-acyl-sn-glycerol 3-phosphate (lysophosphatidic acid or LPA). The next three steps are localized to the endoplasmic reticulum membrane. The enzyme 1-acyl-sn-glycerol-3-phosphate acyltransferase converts LPA into phosphatidic acid (1,2-diacyl-sn-glycerol 3-phosphate) by esterifying an acyl-group to the sn-2 position of the glycerol backbone. Next, magnesium-dependent phosphatidate phosphatase catalyzes the conversion of phosphatidic acid into diacylglycerol. Last, the enzyme diacylglycerol O-acyltransferase synthesizes triacylglycerol from diacylglycerol and a fatty acyl-CoA.

References:
PMID 8944226